AGORA2 Escherichia coli LCT EC52: Ubiquinone and other terpenoid-quinone biosynthesis
Organism: Escherichia coli LCT EC52
28 reactions and 18 genes.

reaction | equation | compartment | EC | gene rule | PMID
2OMMBOX: oxidoreductase | 2-Octaprenyl-3-methyl-6-methoxy-1,4-benzoquinone + NADPH + O2 → H2O + NADP+ + 2-Octaprenyl-3-methyl-5-hydroxy-6-methoxy-1,4-benzoquinone | cytosol | 1.14.13.- | 1258567.3.2983_16.peg | -
DMQMT2: 3-demethylubiquinone-9 3-o-methyltransferase | S-Adenosyl-L-methionine + 2-Octaprenyl-3-methyl-5-hydroxy-6-methoxy-1,4-benzoquinone ⇌ S-Adenosyl-L-homocysteine + Ubiquinone-8 | cytosol | 2.1.1.64 | 1258567.3.2559_11.peg or 1258567.3.2559_11.peg or 1258567.3.261_11.peg or 1258567.3.261_11.peg | -
AMMQT72: S-adenosylmethione,2-demthylmenaquinone methyltransferase (menaquinone 7) | S-Adenosyl-L-homocysteine + Menaquinol 7 + NADP+ → 2-Demethylmenaquinone 7 + S-Adenosyl-L-methionine + NADPH | cytosol | - | - | -
DHNAOT7: 1,4-dihydroxy-2-naphthoate polyprenyltransferase | 2-Demethylmenaquinone 7 + CO2 + NADH + Diphosphate → 1,4-Dihydroxy-2-naphthoate + all-trans-Heptaprenyl diphosphate + NAD+ | cytosol | 2.5.1.74 | - | -
DHNAOT: 1,4-dihydroxy-2-naphthoate octaprenyltransferase | 1,4-Dihydroxy-2-naphthoate + all-trans-Octaprenyl diphosphate → 2-Demethylmenaquinone 8 + CO2 + H+ + Diphosphate | cytosol | - | 1258567.3.2108.peg | -
AMMQT8r: S-adenosylmethione:2-demthylmenaquinone methyltransferase (menaquinone 8) | 2-Demethylmenaquinone 8 + S-Adenosyl-L-methionine ⇌ S-Adenosyl-L-homocysteine + H+ + Menaquinone 8 | cytosol | - | 1258567.3.2014.peg | -
DHNAOT4: 1,4-dihydroxy-2-naphthoate octaprenyltransferase | 1,4-Dihydroxy-2-naphthoate + H+ + all-trans-Octaprenyl diphosphate → 2-Demethylmenaquinol 8 + CO2 + Diphosphate | cytosol | 2.5.1.74 | - | -
AMMQLT8: S-adenosylmethione:2-demthylmenaquinole methyltransferase (menaquinone 8) | 2-Demethylmenaquinol 8 + S-Adenosyl-L-methionine → S-Adenosyl-L-homocysteine + H+ + Menaquinol 8 | cytosol | 2.1.1.163 | - | -
DMQMT: 3-Dimethylubiquinonol 3-methyltransferase | 2-Octaprenyl-3-methyl-5-hydroxy-6-methoxy-1,4-benzoquinol + S-Adenosyl-L-methionine → S-Adenosyl-L-homocysteine + H+ + Ubiquinol-8 | cytosol | 2.1.1.64 | - | -
OHPHM: 2-octaprenyl-6-hydroxyphenol methylase | 2-Octaprenyl-6-hydroxyphenol + S-Adenosyl-L-methionine → 2-Octaprenyl-6-methoxyphenol + S-Adenosyl-L-homocysteine + H+ | cytosol | 2.1.1.222, 2.1.1.64 | 1258567.3.2559_11.peg or 1258567.3.2559_11.peg or 1258567.3.261_11.peg or 1258567.3.261_11.peg | -
2OMPHH: 2-octaprenyl-6-methoxyphenol hydroxylase | 2-Octaprenyl-6-methoxyphenol + O2 → 2-Octaprenyl-6-methoxy-1,4-benzoquinone + H2O | cytosol | 1.14.13.- | 1258567.3.884.peg | -
OMPHHX3: 2-octaprenyl-6-methoxyphenol hydroxylase (anaerobic) | 2-Octaprenyl-6-methoxyphenol + 2 ATP + 3 H2O + NAD+ → 2-Octaprenyl-6-methoxy-1,4-benzoquinol + 2 ADP + 3 H+ + NADH + 2 phosphate | cytosol | 1.14.13.- | - | -
OMBZLM: 2-Octaprenyl-6-methoxy-benzoquinol methylase | 2-Octaprenyl-6-methoxy-1,4-benzoquinol + S-Adenosyl-L-methionine → 2-Octaprenyl-3-methyl-6-methoxy- 1,4-benzoquinol + S-Adenosyl-L-homocysteine + H+ | cytosol | 2.1.1.201 | - | -
OMMBLHX3: 2-Octaprenyl-3-methyl-6-methoxy-1,4-benzoquinol hydroxylase (anaerobic) | 2-Octaprenyl-3-methyl-6-methoxy- 1,4-benzoquinol + 2 ATP + 3 H2O + NAD+ → 2-Octaprenyl-3-methyl-5-hydroxy-6-methoxy-1,4-benzoquinol + 2 ADP + 3 H+ + NADH + 2 phosphate | cytosol | 1.14.13.- | - | -
CHRPL: Chorismate pyruvate lyase | chorismate → 4-hydroxybenzoate + Pyruvate | cytosol | 4.1.3.40 | 1258567.3.2224_1.peg | -
HBZOPT: Hydroxybenzoate octaprenyltransferase | 4-hydroxybenzoate + all-trans-Octaprenyl diphosphate → 3-Octaprenyl-4-hydroxybenzoate + Diphosphate | cytosol | 2.5.1.39 | 1258567.3.2225_4.peg | -
OPHBDC: Octaprenyl-hydroxybenzoate decarboxylase | 3-Octaprenyl-4-hydroxybenzoate + H+ → 2-Octaprenylphenol + CO2 | cytosol | 4.1.1.- | 1258567.3.2022_6.peg | -
NOPHMO: R04987 | 2-Octaprenylphenol + H+ + NADPH + O2 → 2-Octaprenyl-6-hydroxyphenol + H2O + NADP+ | cytosol | 1.14.13.- | 1258567.3.883.peg | -
OPHHX3: 2-Octaprenylphenol hydroxylase (anaerobic) | 2-Octaprenylphenol + 2 ATP + 3 H2O + NAD+ → 2-Octaprenyl-6-hydroxyphenol + 2 ADP + 3 H+ + NADH + 2 phosphate | cytosol | - | - | -
2S6HCC: 2 succinyl 6 hydroxy 2 4 cyclohexadiene 1 carboxylate synthase | 2-Oxoglutarate + H+ + Isochorismate ⇌ 2-Succinyl-6-hydroxy-2,4-cyclohexadiene-1-carboxylate + CO2 + Pyruvate | cytosol | 4.2.99.20, 2.2.1.9 | - | -
SUCBZS: O-succinylbenzoate-CoA synthase | 2-Succinyl-6-hydroxy-2,4-cyclohexadiene-1-carboxylate → H2O + o-Succinylbenzoate | cytosol | 4.2.1.- | 1258567.3.293.peg | -
SUCBZL: o-succinylbenzoate-CoA ligase | ATP + CoA + o-Succinylbenzoate → AMP + Diphosphate + O-Succinylbenzoyl-CoA | cytosol | 6.2.1.26 | 1258567.3.292.peg | -
DHNAS: 1,4-dihydroxy-2-naphthoyl-CoA synthase | H+ + O-Succinylbenzoyl-CoA → 1,4-Dihydroxy-2-naphthoyl-CoA + H2O | cytosol | - | D833_RS0101950 | -
NCOAH: 1,4-dihydroxy-2-naphthoyl-CoA hydrolase | 1,4-Dihydroxy-2-naphthoyl-CoA + H2O → CoA + 1,4-Dihydroxy-2-naphthoate + H+ | cytosol | - | 1258567.3.3921.peg | -
NPHS: naphthoate synthase | O-Succinylbenzoyl-CoA → CoA + 1,4-Dihydroxy-2-naphthoate | cytosol | 4.1.3.36 | 1258567.3.294.peg | -
ICHORS: isochorismate synthase | chorismate ⇌ Isochorismate | cytosol | 5.4.99.6 | 1258567.3.297.peg | -
SEPHCHS: 2-succinyl-5-enolpyruvyl-6-hydroxy-3-cyclohexene-1-carboxylic-acid synthase | 2-Oxoglutarate + H+ + Isochorismate → 2-Succinyl-5-enolpyruvyl-6-hydroxy-3-cyclohexene-1-carboxylate + CO2 | cytosol | 2.2.1.9 | 1258567.3.296.peg | -
SHCHCS3: 2-succinyl-6-hydroxy-2,4-cyclohexadiene-1-carboxylate synthase | 2-Succinyl-5-enolpyruvyl-6-hydroxy-3-cyclohexene-1-carboxylate → 2-Succinyl-6-hydroxy-2,4-cyclohexadiene-1-carboxylate + Pyruvate | cytosol | 4.2.99.20 | 1258567.3.295.peg | -

Genes: 1258567.3.2983_16.peg, 1258567.3.884.peg, 1258567.3.2014.peg, 1258567.3.2224_1.peg, 1258567.3.2108.peg, D833_RS0101950, 1258567.3.2559_11.peg, 1258567.3.261_11.peg, 1258567.3.2225_4.peg, 1258567.3.297.peg, 1258567.3.3921.peg, 1258567.3.883.peg, 1258567.3.294.peg, 1258567.3.2022_6.peg, 1258567.3.296.peg, 1258567.3.295.peg, 1258567.3.292.peg, 1258567.3.293.peg